Fructose and mannose metabolism in Bacteroides sp. 9_1_42FAA
Subsystem of AGORA 1.03 Bacteroides sp. 9_1_42FAA, a genome-scale metabolic model of Bacteroides sp. 9_1_42FAA. It holds 12 reactions and 17 genes.

- D-Fructose 1-phosphate <=> Dihydroxyacetone phosphate + D-Glyceraldehyde in the cytosol. D-Fructose 1-Phosphate D-Glyceraldehyde-3-Phosphate-Lyase (EC 4.1.2.13), encoded by 457395.6.peg.4366.
- L-Rhamnulose 1-phosphate <=> Dihydroxyacetone phosphate + (S)-lactaldehyde in the cytosol. Rhamnulose-1-phosphate aldolase (EC 4.1.2.19), encoded by 457395.6.peg.1358.
- L-fucose <=> L-fuculose in the cytosol. L-fucose isomerase (EC 5.3.1.3), encoded by 457395.6.peg.3147.
- GDP-4-dehydro-6-deoxy-alpha-D-mannose(2-) + proton + Nicotinamide adenine dinucleotide phosphate - reduced => GDP-L-fucose(2-) + Nicotinamide adenine dinucleotide phosphate in the cytosol. GDP-L-Fucose Synthase (EC 1.1.1.271), encoded by 457395.6.peg.1619 or 457395.6.peg.221.
- GDP + proton + D-Mannose 1-phosphate => GDP-alpha-D-mannose(2-) + hydrogenphosphate in the cytosol. Mannose-1-Phosphate Guanylyltransferase (GDP) (EC 2.7.7.22), encoded by 457395.6.peg.1620 or 457395.6.peg.223 or 457395.6.peg.3226.
- D-Mannose 1-phosphate <=> D-Mannose 6-phosphate in the cytosol. Phosphomannomutase (EC 5.4.2.8), encoded by 457395.6.peg.513.
- D-Mannose 6-phosphate <=> D-Fructose 6-phosphate in the cytosol. Mannose-6-Phosphate Isomerase (EC 5.3.1.8), encoded by 457395.6.peg.3382.
- L-Rhamnose <=> L-Rhamnulose in the cytosol. L-rhamnose isomerase (EC 5.3.1.14), encoded by 457395.6.peg.1360.
- ATP + L-Rhamnulose => ADP + proton + L-Rhamnulose 1-phosphate in the cytosol. rhamnulokinase (EC 2.7.1.5), encoded by 457395.6.peg.1361.
- Nicotinamide adenine dinucleotide + D-glucitol => D-Fructose + proton + Nicotinamide adenine dinucleotide - reduced in the cytosol. D-Sorbitol Dehydrogenase (D-Fructose Producing) (EC 1.1.1.14, 1.1.1.15), encoded by 457395.6.peg.4225 or 457395.6.peg.81.
- ATP + D-Fructose => ADP + D-Fructose 6-phosphate + proton in the cytosol. Hexokinase (D-Fructose:ATP) (EC 2.7.1.1, 2.7.1.4), encoded by 457395.6.peg.3390 or 457395.6.peg.4360.
- D-glucose <=> D-Fructose in the cytosol. xylose isomerase (EC 5.3.1.5), encoded by 457395.6.peg.229.